Biosynthesis of amino acids - Cellvibrio japonicus
KEGG pathway cja01230
Organism: Cellvibrio japonicus (Prokaryotes > Bacteria > other Gammaproteobacteria > Cellvibrio)
Derived from the reference map by orthology, which does not show that the pathway is active here.
Class: Pathway map

This map presents a modular architecture of the biosynthesis pathways of twenty amino acids, which may be viewed as consisting of the core part and its extensions. The core part is the KEGG module for conversion of three-carbon compounds from glyceraldehyde-3P to pyruvate, together with the pathways around serine and glycine. This KEGG module is the most conserved one in the KEGG MODULE database and is found in almost all the completely sequenced genomes. The extensions are the pathways containing the reaction modules RM001, RM033, RM032, and RM002 for biosynthesis of branched-chain amino acids (left) and basic amino acids (bottom), and the pathways for biosynthesis of histidine and aromatic amino acids (top right). It is interesting to note that the so-called essential amino acids that cannot be synthesized in human and other organisms generally appear in these extensions. Furthermore, the bottom extension of basic amino acids appears to be most divergent containing multiple pathways for lysine biosynthesis and multiple gene sets for arginine biosynthesis.

Valine/isoleucine biosynthesis, pyruvate => valine / 2-oxobutanoate => isoleucine (module M00019, complete in this genome)
1. Pyruvate => (S)-2-Acetolactate. (S)-2-Acetolactate + CO2 <=> 2 Pyruvate (R00226, EC 2.2.1.6). Catalysed by acetolactate synthase I/II/III large subunit: ilvB (CJA_0664), CJA_0759; acetolactate synthase I/III small subunit: ilvN (CJA_0665).
2. (S)-2-Acetolactate <=> 3-Hydroxy-3-methyl-2-oxobutanoic acid (R05071, EC 1.1.1.86). Catalysed by ketol-acid reductoisomerase: ilvC (CJA_0668).
3. 3-Hydroxy-3-methyl-2-oxobutanoic acid => (R)-2,3-Dihydroxy-3-methylbutanoate. (R)-2,3-Dihydroxy-3-methylbutanoate + NADP+ <=> 3-Hydroxy-3-methyl-2-oxobutanoic acid + NADPH + H+ (R04440, EC 1.1.1.86). Catalysed by ketol-acid reductoisomerase: ilvC.
* Alternative to steps 2-3: (S)-2-Acetolactate => (R)-2,3-Dihydroxy-3-methylbutanoate. (R)-2,3-Dihydroxy-3-methylbutanoate + NADP+ <=> (S)-2-Acetolactate + NADPH + H+ (R04439, EC 1.1.1.86). Catalysed by ketol-acid reductoisomerase: ilvC.
4. (R)-2,3-Dihydroxy-3-methylbutanoate => 3-Methyl-2-oxobutanoic acid. (R)-2,3-Dihydroxy-3-methylbutanoate <=> 3-Methyl-2-oxobutanoic acid + H2O (R04441, EC 4.2.1.9). Catalysed by dihydroxy-acid dehydratase: ilvD (CJA_0477).
5. 3-Methyl-2-oxobutanoic acid <=> L-Valine. L-Valine + 2-Oxoglutarate <=> 3-Methyl-2-oxobutanoic acid + L-Glutamate (R01214, EC 2.6.1.42). Catalysed by branched-chain amino acid aminotransferase: ilvE (CJA_0501).
6. New starting compound: 2-Oxobutanoate => (S)-2-Aceto-2-hydroxybutanoate. Pyruvate + 2-Oxobutanoate <=> (S)-2-Aceto-2-hydroxybutanoate + CO2 (R08648, EC 2.2.1.6). Catalysed by acetolactate synthase I/II/III large subunit: ilvB, CJA_0759; acetolactate synthase I/III small subunit: ilvN.
7. (S)-2-Aceto-2-hydroxybutanoate <=> (R)-3-Hydroxy-3-methyl-2-oxopentanoate (R05069, EC 1.1.1.86). Catalysed by ketol-acid reductoisomerase: ilvC.
8. (R)-3-Hydroxy-3-methyl-2-oxopentanoate => (R)-2,3-Dihydroxy-3-methylpentanoate. (R)-2,3-Dihydroxy-3-methylpentanoate + NADP+ <=> (R)-3-Hydroxy-3-methyl-2-oxopentanoate + NADPH + H+ (R05068, EC 1.1.1.86). Catalysed by ketol-acid reductoisomerase: ilvC.
9. (R)-2,3-Dihydroxy-3-methylpentanoate => (S)-3-Methyl-2-oxopentanoic acid. (R)-2,3-Dihydroxy-3-methylpentanoate <=> (S)-3-Methyl-2-oxopentanoic acid + H2O (R05070, EC 4.2.1.9). Catalysed by dihydroxy-acid dehydratase: ilvD.
10. (S)-3-Methyl-2-oxopentanoic acid <=> L-Isoleucine. L-Isoleucine + 2-Oxoglutarate <=> (S)-3-Methyl-2-oxopentanoic acid + L-Glutamate (R02199, EC 2.6.1.42). Catalysed by branched-chain amino acid aminotransferase: ilvE.

Lysine biosynthesis, succinyl-DAP pathway, aspartate => lysine (module M00016, complete in this genome)
1. L-Aspartate => 4-Phospho-L-aspartate. ATP + L-Aspartate <=> ADP + 4-Phospho-L-aspartate (R00480, EC 2.7.2.4). Catalysed by aspartate kinase: lysC (CJA_1360).
2. 4-Phospho-L-aspartate => L-Aspartate 4-semialdehyde. L-Aspartate 4-semialdehyde + Orthophosphate + NADP+ <=> 4-Phospho-L-aspartate + NADPH + H+ (R02291, EC 1.2.1.11). Catalysed by aspartate-semialdehyde dehydrogenase: asd (CJA_1747).
3. L-Aspartate 4-semialdehyde => (2S,4S)-4-Hydroxy-2,3,4,5-tetrahydrodipicolinate. L-Aspartate 4-semialdehyde + Pyruvate <=> (2S,4S)-4-Hydroxy-2,3,4,5-tetrahydrodipicolinate + H2O (R10147, EC 4.3.3.7). Catalysed by 4-hydroxy-tetrahydrodipicolinate synthase: dapA (CJA_2830).
4. (2S,4S)-4-Hydroxy-2,3,4,5-tetrahydrodipicolinate => 2,3,4,5-Tetrahydrodipicolinate. 2,3,4,5-Tetrahydrodipicolinate + NAD+ + H2O <=> (2S,4S)-4-Hydroxy-2,3,4,5-tetrahydrodipicolinate + NADH + H+ (R04198, EC 1.17.1.8). Catalysed by 4-hydroxy-tetrahydrodipicolinate reductase: dapB (CJA_2688). Alternatively: 2,3,4,5-Tetrahydrodipicolinate + NADP+ + H2O <=> (2S,4S)-4-Hydroxy-2,3,4,5-tetrahydrodipicolinate + NADPH + H+ (R04199, EC 1.17.1.8). Catalysed by 4-hydroxy-tetrahydrodipicolinate reductase: dapB.
5. 2,3,4,5-Tetrahydrodipicolinate => N-Succinyl-2-L-amino-6-oxoheptanedioate. Succinyl-CoA + 2,3,4,5-Tetrahydrodipicolinate + H2O <=> CoA + N-Succinyl-2-L-amino-6-oxoheptanedioate (R04365, EC 2.3.1.117). Catalysed by 2,3,4,5-tetrahydropyridine-2,6-dicarboxylate N-succinyltransferase: dapD (CJA_1100).
6. N-Succinyl-2-L-amino-6-oxoheptanedioate => N-Succinyl-LL-2,6-diaminoheptanedioate. N-Succinyl-LL-2,6-diaminoheptanedioate + 2-Oxoglutarate <=> N-Succinyl-2-L-amino-6-oxoheptanedioate + L-Glutamate (R04475, EC 2.6.1.17). Catalysed by acetylornithine/N-succinyldiaminopimelate aminotransferase: CJA_2877; N-succinyldiaminopimelate aminotransferase: CJA_1103.
7. N-Succinyl-LL-2,6-diaminoheptanedioate => LL-2,6-Diaminoheptanedioate. N-Succinyl-LL-2,6-diaminoheptanedioate + H2O <=> Succinate + LL-2,6-Diaminoheptanedioate (R02734, EC 3.5.1.18). Catalysed by succinyl-diaminopimelate desuccinylase: dapE (CJA_1091).
8. LL-2,6-Diaminoheptanedioate <=> meso-2,6-Diaminoheptanedioate (R02735, EC 5.1.1.7). Catalysed by diaminopimelate epimerase: dapF (CJA_3290).
9. meso-2,6-Diaminoheptanedioate => L-Lysine. meso-2,6-Diaminoheptanedioate <=> L-Lysine + CO2 (R00451, EC 4.1.1.20). Catalysed by diaminopimelate decarboxylase: lysA (CJA_3291).

Shikimate pathway, phosphoenolpyruvate + erythrose-4P => chorismate (module M00022, complete in this genome)
1. Phosphoenolpyruvate + D-Erythrose 4-phosphate => 2-Dehydro-3-deoxy-D-arabino-heptonate 7-phosphate. Phosphoenolpyruvate + D-Erythrose 4-phosphate + H2O <=> 2-Dehydro-3-deoxy-D-arabino-heptonate 7-phosphate + Orthophosphate (R01826, EC 2.5.1.54). Catalysed by 3-deoxy-7-phosphoheptulonate synthase: CJA_1740.
2. 2-Dehydro-3-deoxy-D-arabino-heptonate 7-phosphate => 3-Dehydroquinate. 2-Dehydro-3-deoxy-D-arabino-heptonate 7-phosphate <=> 3-Dehydroquinate + Orthophosphate (R03083, EC 4.2.3.4). Catalysed by 3-dehydroquinate synthase: aroB (CJA_0418).
3. 3-Dehydroquinate => 3-Dehydroshikimate. 3-Dehydroquinate <=> 3-Dehydroshikimate + H2O (R03084, EC 4.2.1.10). Catalysed by 3-dehydroquinate dehydratase II: aroQ (CJA_2739).
4. 3-Dehydroshikimate => Shikimate. Shikimate + NADP+ <=> 3-Dehydroshikimate + NADPH + H+ (R02413, EC 1.1.1.25). Catalysed by shikimate dehydrogenase: aroE (CJA_3588).
5. Shikimate => Shikimate 3-phosphate. ATP + Shikimate <=> ADP + Shikimate 3-phosphate (R02412, EC 2.7.1.71). Catalysed by shikimate kinase: CJA_0417, CJA_2549.
6. Shikimate 3-phosphate => 5-O-(1-Carboxyvinyl)-3-phosphoshikimate. Phosphoenolpyruvate + Shikimate 3-phosphate <=> Orthophosphate + 5-O-(1-Carboxyvinyl)-3-phosphoshikimate (R03460, EC 2.5.1.19). Catalysed by 3-phosphoshikimate 1-carboxyvinyltransferase: aroA (CJA_0627).
7. 5-O-(1-Carboxyvinyl)-3-phosphoshikimate => Chorismate. 5-O-(1-Carboxyvinyl)-3-phosphoshikimate <=> Chorismate + Orthophosphate (R01714, EC 4.2.3.5). Catalysed by chorismate synthase: aroC (CJA_1949).

Histidine biosynthesis, PRPP => histidine (module M00026, complete in this genome)
1. 5-Phospho-alpha-D-ribose 1-diphosphate => 1-(5-Phospho-D-ribosyl)-ATP. 1-(5-Phospho-D-ribosyl)-ATP + Diphosphate <=> ATP + 5-Phospho-alpha-D-ribose 1-diphosphate (R01071, EC 2.4.2.17). Catalysed by ATP phosphoribosyltransferase: hisG (CJA_2795); ATP phosphoribosyltransferase regulatory subunit: hisZ (CJA_3074).
2. 1-(5-Phospho-D-ribosyl)-ATP => Phosphoribosyl-AMP. 1-(5-Phospho-D-ribosyl)-ATP + H2O <=> Phosphoribosyl-AMP + Diphosphate (R04035, EC 3.6.1.31). Catalysed by phosphoribosyl-ATP pyrophosphohydrolase: CJA_0744.
3. Phosphoribosyl-AMP => 5-(5-Phospho-D-ribosylaminoformimino)-1-(5-phosphoribosyl)-imidazole-4-carboxamide. Phosphoribosyl-AMP + H2O <=> 5-(5-Phospho-D-ribosylaminoformimino)-1-(5-phosphoribosyl)-imidazole-4-carboxamide (R04037, EC 3.5.4.19). Catalysed by phosphoribosyl-AMP cyclohydrolase: hisIE (CJA_0745).
4. 5-(5-Phospho-D-ribosylaminoformimino)-1-(5-phosphoribosyl)-imidazole-4-carboxamide <=> N-(5'-Phospho-D-1'-ribulosylformimino)-5-amino-1-(5''-phospho-D-ribosyl)-4-imidazolecarboxamide (R04640, EC 5.3.1.16). Catalysed by phosphoribosylformimino-5-aminoimidazole carboxamide ribotide isomerase: hisA (CJA_0158).
5. N-(5'-Phospho-D-1'-ribulosylformimino)-5-amino-1-(5''-phospho-D-ribosyl)-4-imidazolecarboxamide => D-erythro-1-(Imidazol-4-yl)glycerol 3-phosphate. N-(5'-Phospho-D-1'-ribulosylformimino)-5-amino-1-(5''-phospho-D-ribosyl)-4-imidazolecarboxamide + L-Glutamine <=> D-erythro-1-(Imidazol-4-yl)glycerol 3-phosphate + 1-(5'-Phosphoribosyl)-5-amino-4-imidazolecarboxamide + L-Glutamate (R04558, EC 4.3.2.10). Catalysed by imidazole glycerol-phosphate synthase subunit HisF: hisF (CJA_0159); imidazole glycerol-phosphate synthase subunit HisH: hisH (CJA_0157).
6. D-erythro-1-(Imidazol-4-yl)glycerol 3-phosphate => 3-(Imidazol-4-yl)-2-oxopropyl phosphate. D-erythro-1-(Imidazol-4-yl)glycerol 3-phosphate <=> 3-(Imidazol-4-yl)-2-oxopropyl phosphate + H2O (R03457, EC 4.2.1.19). Catalysed by imidazoleglycerol-phosphate dehydratase: hisB (CJA_0156).
7. 3-(Imidazol-4-yl)-2-oxopropyl phosphate => L-Histidinol phosphate. L-Histidinol phosphate + 2-Oxoglutarate <=> 3-(Imidazol-4-yl)-2-oxopropyl phosphate + L-Glutamate (R03243, EC 2.6.1.9). Catalysed by histidinol-phosphate aminotransferase: hisC (CJA_2901).
8. L-Histidinol phosphate => L-Histidinol. Reaction R03013. No gene is listed for this step.
9. L-Histidinol => L-Histidinal. L-Histidinol + NAD+ <=> L-Histidinal + NADH + H+ (R03012, EC 1.1.1.23). Catalysed by histidinol dehydrogenase: hisD (CJA_2794).
10. L-Histidinal => L-Histidine. L-Histidinal + H2O + NAD+ <=> L-Histidine + NADH + H+ (R01163, EC 1.1.1.23). Catalysed by histidinol dehydrogenase: hisD.

Tryptophan biosynthesis, chorismate => tryptophan (module M00023, complete in this genome)
1. Chorismate => Anthranilate. Chorismate + Ammonia <=> Anthranilate + Pyruvate + H2O (R00985, EC 4.1.3.27). Catalysed by anthranilate synthase component I: trpE (CJA_2663); anthranilate synthase component II: trpG (CJA_2662). Alternatively: Chorismate + L-Glutamine <=> Anthranilate + Pyruvate + L-Glutamate (R00986, EC 4.1.3.27). Catalysed by anthranilate synthase component I: trpE; anthranilate synthase component II: trpG.
2. Anthranilate => N-(5-Phospho-D-ribosyl)anthranilate. N-(5-Phospho-D-ribosyl)anthranilate + Diphosphate <=> Anthranilate + 5-Phospho-alpha-D-ribose 1-diphosphate (R01073, EC 2.4.2.18). Catalysed by anthranilate phosphoribosyltransferase: trpD (CJA_2661).
3. N-(5-Phospho-D-ribosyl)anthranilate <=> 1-(2-Carboxyphenylamino)-1-deoxy-D-ribulose 5-phosphate (R03509, EC 5.3.1.24). Catalysed by phosphoribosylanthranilate isomerase: trpF (CJA_1750).
4. 1-(2-Carboxyphenylamino)-1-deoxy-D-ribulose 5-phosphate => Indoleglycerol phosphate. 1-(2-Carboxyphenylamino)-1-deoxy-D-ribulose 5-phosphate <=> Indoleglycerol phosphate + CO2 + H2O (R03508, EC 4.1.1.48). Catalysed by indole-3-glycerol phosphate synthase: trpC (CJA_2660).
5. Indoleglycerol phosphate => L-Tryptophan. L-Serine + Indoleglycerol phosphate <=> L-Tryptophan + D-Glyceraldehyde 3-phosphate + H2O (R02722, EC 4.2.1.20). Catalysed by tryptophan synthase alpha chain: trpA (CJA_1752); tryptophan synthase beta chain: trpB (CJA_1751).

Ornithine biosynthesis, glutamate => ornithine (module M00028, complete in this genome)
1. L-Glutamate => N-Acetyl-L-glutamate. Acetyl-CoA + L-Glutamate <=> CoA + N-Acetyl-L-glutamate (R00259, EC 2.3.1.1). Catalysed by glutamate N-acetyltransferase / amino-acid N-acetyltransferase: argJ (CJA_2918); amino-acid N-acetyltransferase: argA (CJA_0479).
2. N-Acetyl-L-glutamate => N-Acetyl-L-glutamate 5-phosphate. ATP + N-Acetyl-L-glutamate <=> ADP + N-Acetyl-L-glutamate 5-phosphate (R02649, EC 2.7.2.8). Catalysed by acetylglutamate kinase: argB (CJA_3525).
3. N-Acetyl-L-glutamate 5-phosphate => N-Acetyl-L-glutamate 5-semialdehyde. N-Acetyl-L-glutamate 5-semialdehyde + Orthophosphate + NADP+ <=> N-Acetyl-L-glutamate 5-phosphate + NADPH + H+ (R03443, EC 1.2.1.38). Catalysed by N-acetyl-gamma-glutamyl-phosphate reductase: argC (CJA_0885).
4. N-Acetyl-L-glutamate 5-semialdehyde => N-Acetylornithine. N-Acetylornithine + 2-Oxoglutarate <=> N-Acetyl-L-glutamate 5-semialdehyde + L-Glutamate (R02283, EC 2.6.1.11). Catalysed by acetylornithine/N-succinyldiaminopimelate aminotransferase: CJA_2877.
5. N-Acetylornithine => L-Ornithine. N-Acetylornithine + H2O <=> Acetate + L-Ornithine (R00669, EC 3.5.1.16). Catalysed by acetylornithine deacetylase: argE (CJA_0480). Alternatively: N-Acetylornithine + L-Glutamate <=> L-Ornithine + N-Acetyl-L-glutamate (R02282, EC 2.3.1.35). Catalysed by glutamate N-acetyltransferase / amino-acid N-acetyltransferase: argJ.

Glycolysis, core module involving three-carbon compounds (module M00002, complete in this genome)
1. Glycerone phosphate <=> D-Glyceraldehyde 3-phosphate. D-Glyceraldehyde 3-phosphate <=> Glycerone phosphate (R01015, EC 5.3.1.1). Catalysed by triosephosphate isomerase (TIM): CJA_0185, CJA_2671.
2. D-Glyceraldehyde 3-phosphate <=> 3-Phospho-D-glyceroyl phosphate. D-Glyceraldehyde 3-phosphate + Orthophosphate + NAD+ <=> 3-Phospho-D-glyceroyl phosphate + NADH + H+ (R01061, EC 1.2.1.12). Catalysed by glyceraldehyde 3-phosphate dehydrogenase (phosphorylating): gap (CJA_1353).
3. 3-Phospho-D-glyceroyl phosphate <=> 3-Phospho-D-glycerate. ATP + 3-Phospho-D-glycerate <=> ADP + 3-Phospho-D-glyceroyl phosphate (R01512, EC 2.7.2.3). Catalysed by phosphoglycerate kinase: pgk (CJA_0211).
4. 3-Phospho-D-glycerate <=> 2-Phospho-D-glycerate. 2-Phospho-D-glycerate <=> 3-Phospho-D-glycerate (R01518, EC 5.4.2.12). Catalysed by 2,3-bisphosphoglycerate-independent phosphoglycerate mutase: gpmI (CJA_3553).
5. 2-Phospho-D-glycerate <=> Phosphoenolpyruvate. 2-Phospho-D-glycerate <=> Phosphoenolpyruvate + H2O (R00658, EC 4.2.1.11). Catalysed by enolase 1/2/3: eno (CJA_2225).
6. Phosphoenolpyruvate => Pyruvate. ATP + Pyruvate <=> ADP + Phosphoenolpyruvate (R00200, EC 2.7.1.40). Catalysed by pyruvate kinase: pyk (CJA_1354).

Threonine biosynthesis, aspartate => homoserine => threonine (module M00018, complete in this genome)
1. L-Aspartate => 4-Phospho-L-aspartate. Reaction R00480 (lysC), as in step 1 of module M00016.
2. 4-Phospho-L-aspartate => L-Aspartate 4-semialdehyde. Reaction R02291 (asd), as in step 2 of module M00016.
3. L-Aspartate 4-semialdehyde => L-Homoserine. L-Homoserine + NAD+ <=> L-Aspartate 4-semialdehyde + NADH + H+ (R01773, EC 1.1.1.3). Catalysed by homoserine dehydrogenase: hom (CJA_1439). Alternatively: L-Homoserine + NADP+ <=> L-Aspartate 4-semialdehyde + NADPH + H+ (R01775, EC 1.1.1.3). Catalysed by homoserine dehydrogenase: hom.
4. L-Homoserine => O-Phospho-L-homoserine. ATP + L-Homoserine <=> ADP + O-Phospho-L-homoserine (R01771, EC 2.7.1.39). Catalysed by phosphoserine / homoserine phosphotransferase: CJA_2041.
5. O-Phospho-L-homoserine => L-Threonine. O-Phospho-L-homoserine + H2O <=> L-Threonine + Orthophosphate (R01466, EC 4.2.3.1). Catalysed by threonine synthase: thrC (CJA_1440).

Pentose phosphate pathway, non-oxidative phase, fructose-6P => ribose-5P (module M00007, complete in this genome)
1. D-Fructose 6-phosphate + D-Glyceraldehyde 3-phosphate <=> D-Erythrose 4-phosphate + D-Xylulose 5-phosphate (R01067, EC 2.2.1.1). Catalysed by transketolase: tkt (CJA_0210).
2. D-Erythrose 4-phosphate + D-Fructose 6-phosphate <=> Sedoheptulose 7-phosphate + D-Glyceraldehyde 3-phosphate. Sedoheptulose 7-phosphate + D-Glyceraldehyde 3-phosphate <=> D-Erythrose 4-phosphate + D-Fructose 6-phosphate (R08575, EC 2.2.1.2). Catalysed by transaldolase: tal (CJA_1489).
3. Sedoheptulose 7-phosphate + D-Glyceraldehyde 3-phosphate <=> D-Ribose 5-phosphate + D-Xylulose 5-phosphate (R01641, EC 2.2.1.1). Catalysed by transketolase: tkt.
4. D-Xylulose 5-phosphate <=> D-Ribulose 5-phosphate. D-Ribulose 5-phosphate <=> D-Xylulose 5-phosphate (R01529, EC 5.1.3.1). Catalysed by ribulose-phosphate 3-epimerase: rpe (CJA_2666).
5. D-Ribulose 5-phosphate <=> D-Ribose 5-phosphate. D-Ribose 5-phosphate <=> D-Ribulose 5-phosphate (R01056, EC 5.3.1.6). Catalysed by ribose 5-phosphate isomerase A: rpiA (CJA_0238).

Serine biosynthesis, glycerate-3P => serine (module M00020, complete in this genome)
1. 3-Phospho-D-glycerate <=> 3-Phosphonooxypyruvate. 3-Phospho-D-glycerate + NAD+ <=> 3-Phosphonooxypyruvate + NADH + H+ (R01513, EC 1.1.1.95). Catalysed by D-3-phosphoglycerate dehydrogenase / 2-oxoglutarate reductase: CJA_0232, CJA_1072.
2. 3-Phosphonooxypyruvate <=> O-Phospho-L-serine. O-Phospho-L-serine + 2-Oxoglutarate <=> 3-Phosphonooxypyruvate + L-Glutamate (R04173, EC 2.6.1.52). Catalysed by phosphoserine aminotransferase: CJA_1071.
3. O-Phospho-L-serine => L-Serine. O-Phospho-L-serine + H2O <=> L-Serine + Orthophosphate (R00582, EC 3.1.3.3). Catalysed by phosphoserine phosphatase: CJA_2960; phosphoserine / homoserine phosphotransferase: CJA_2041.

Citrate cycle, first carbon oxidation, oxaloacetate => 2-oxoglutarate (module M00010, complete in this genome)
1. Oxaloacetate + Acetyl-CoA => Citrate. Citrate + CoA <=> Acetyl-CoA + H2O + Oxaloacetate (R00351, EC 2.3.3.1). Catalysed by citrate synthase: CJA_0756, gltA (CJA_1499).
2. Citrate => Isocitrate. Citrate <=> cis-Aconitate + H2O (R01325, EC 4.2.1.3). Catalysed by aconitate hydratase 2 / 2-methylisocitrate dehydratase: acnB (CJA_2001). Then: Isocitrate <=> cis-Aconitate + H2O (R01900, EC 4.2.1.3). Catalysed by aconitate hydratase 2 / 2-methylisocitrate dehydratase: acnB. Alternatively: Citrate <=> Isocitrate (R01324, EC 4.2.1.3). Catalysed by aconitate hydratase 2 / 2-methylisocitrate dehydratase: acnB.
3. Isocitrate => 2-Oxoglutarate. Isocitrate + NADP+ <=> Oxalosuccinate + NADPH + H+ (R01899, EC 1.1.1.42). Catalysed by isocitrate dehydrogenase: CJA_2571. Then: Oxalosuccinate <=> 2-Oxoglutarate + CO2 (R00268, EC 1.1.1.42). Catalysed by isocitrate dehydrogenase: CJA_2571. Alternatively: Isocitrate + NADP+ <=> 2-Oxoglutarate + CO2 + NADPH + H+ (R00267, EC 1.1.1.42). Catalysed by isocitrate dehydrogenase: CJA_2571.

Proline biosynthesis, glutamate => proline (module M00015, complete in this genome)
1. L-Glutamate => L-Glutamyl 5-phosphate. ATP + L-Glutamate <=> ADP + L-Glutamyl 5-phosphate (R00239, EC 2.7.2.11). Catalysed by glutamate 5-kinase: proB (CJA_0461).
2. L-Glutamyl 5-phosphate => L-Glutamate 5-semialdehyde. L-Glutamate 5-semialdehyde + Orthophosphate + NADP+ <=> L-Glutamyl 5-phosphate + NADPH + H+ (R03313, EC 1.2.1.41). Catalysed by glutamate-5-semialdehyde dehydrogenase: proA (CJA_0785).
3. L-Glutamate 5-semialdehyde => (S)-1-Pyrroline-5-carboxylate. L-Glutamate 5-semialdehyde <=> (S)-1-Pyrroline-5-carboxylate + H2O (R03314). Non-enzymatic.
4. (S)-1-Pyrroline-5-carboxylate => L-Proline. L-Proline + NADP+ <=> (S)-1-Pyrroline-5-carboxylate + NADPH + H+ (R01251, EC 1.5.1.2). Catalysed by pyrroline-5-carboxylate reductase: proC (CJA_0089).

Arginine biosynthesis, ornithine => arginine (module M00844, complete in this genome)
1. Carbamoyl phosphate + L-Ornithine => L-Citrulline. Carbamoyl phosphate + L-Ornithine <=> Orthophosphate + L-Citrulline (R01398, EC 2.1.3.3). Catalysed by ornithine carbamoyltransferase: argF (CJA_2878).
2. L-Citrulline + L-Aspartate => N-(L-Arginino)succinate. ATP + L-Citrulline + L-Aspartate <=> AMP + Diphosphate + N-(L-Arginino)succinate (R01954, EC 6.3.4.5). Catalysed by argininosuccinate synthase: argG (CJA_2635).
3. N-(L-Arginino)succinate => L-Arginine + Fumarate. N-(L-Arginino)succinate <=> Fumarate + L-Arginine (R01086, EC 4.3.2.1). Catalysed by argininosuccinate lyase: argH (CJA_0251).

Cysteine biosynthesis, serine => cysteine (module M00021, complete in this genome)
1. L-Serine => O-Acetyl-L-serine. L-Serine + Acetyl-CoA <=> O-Acetyl-L-serine + CoA (R00586, EC 2.3.1.30). Catalysed by serine O-acetyltransferase: CJA_0364, CJA_0522, srpH (CJA_2237).
2. O-Acetyl-L-serine + Hydrogen sulfide => L-Cysteine. O-Acetyl-L-serine + Hydrogen sulfide <=> L-Cysteine + Acetate (R00897, EC 2.5.1.47). Catalysed by cysteine synthase: cysK (CJA_2768).

Methionine biosynthesis, aspartate => homoserine => methionine (module M00017, partly present)
1. L-Aspartate => 4-Phospho-L-aspartate. Reaction R00480 (lysC), as in step 1 of module M00016.
2. 4-Phospho-L-aspartate => L-Aspartate 4-semialdehyde. Reaction R02291 (asd), as in step 2 of module M00016.
3. L-Aspartate 4-semialdehyde => L-Homoserine. Reaction R01773 (hom), as in step 3 of module M00018. Alternatively: Reaction R01775 (hom), as in step 3 of module M00018.
4. L-Homoserine => O-Succinyl-L-homoserine. Succinyl-CoA + L-Homoserine <=> CoA + O-Succinyl-L-homoserine (R01777, EC 2.3.1.46). Catalysed by homoserine O-acetyltransferase/O-succinyltransferase: metX (CJA_0119).
5. O-Succinyl-L-homoserine => L-Cystathionine. Reaction R03260. No gene is listed for this step.
6. From the product of step 3: L-Homoserine => O-Phospho-L-homoserine. Reaction R01771 (CJA_2041), as in step 4 of module M00018.
7. O-Phospho-L-homoserine => L-Cystathionine. Reaction R13363. No gene is listed for this step.
8. L-Cystathionine => L-Homocysteine. L-Cystathionine + H2O <=> L-Homocysteine + Ammonia + Pyruvate (R01286, EC 4.4.1.13). Catalysed by cysteine-S-conjugate beta-lyase: patB (CJA_1896).
9. L-Homocysteine => L-Methionine. 5-Methyltetrahydrofolate + L-Homocysteine <=> Tetrahydrofolate + L-Methionine (R00946, EC 2.1.1.13). Catalysed by 5-methyltetrahydrofolate--homocysteine methyltransferase: metH (CJA_2542). Alternatively: 5-Methyltetrahydropteroyltri-L-glutamate + L-Homocysteine <=> Tetrahydropteroyltri-L-glutamate + L-Methionine (R04405, EC 2.1.1.14). Catalysed by 5-methyltetrahydropteroyltriglutamate--homocysteine methyltransferase: metE (CJA_2448).

Isoleucine biosynthesis, pyruvate => 2-oxobutanoate (module M00535, partly present)
1. Pyruvate => (R)-2-Methylmalate. Reaction R07399. No gene is listed for this step.
2. (R)-2-Methylmalate => 2-Methylmaleate. (R)-2-Methylmalate <=> 2-Methylmaleate + H2O (R03896, EC 4.2.1.35). Catalysed by 3-isopropylmalate/(R)-2-methylmalate dehydratase large subunit: leuC (CJA_1744); 3-isopropylmalate/(R)-2-methylmalate dehydratase small subunit: leuD (CJA_1745).
3. 2-Methylmaleate => D-erythro-3-Methylmalate. 2-Methylmaleate + H2O <=> D-erythro-3-Methylmalate (R03898, EC 4.2.1.35). Catalysed by 3-isopropylmalate/(R)-2-methylmalate dehydratase large subunit: leuC; 3-isopropylmalate/(R)-2-methylmalate dehydratase small subunit: leuD.
4. D-erythro-3-Methylmalate => 2-Oxobutanoate. 2-Oxobutanoate + CO2 + NADH + H+ <=> D-erythro-3-Methylmalate + NAD+ (R00994, EC 1.1.1.85). Catalysed by 3-isopropylmalate dehydrogenase: leuB (CJA_1746).

Further reactions
* N-Acetyl-L-citrulline => L-Citrulline. N-Acetyl-L-citrulline + H2O <=> Acetate + L-Citrulline (R09107, EC 3.5.1.16). Catalysed by acetylornithine deacetylase: argE.
* L-Threonine => 2-Oxobutanoate. L-Threonine <=> 2-Oxobutanoate + Ammonia (R00996, EC 4.3.1.19). Catalysed by threonine dehydratase: ilvA (CJA_0239).
* L-Methionine => S-Adenosyl-L-methionine. Orthophosphate + Diphosphate + S-Adenosyl-L-methionine <=> ATP + L-Methionine + H2O (R00177, EC 2.5.1.6). Catalysed by S-adenosylmethionine synthetase: metK (CJA_0207).
* S-Adenosyl-L-homocysteine => S-Ribosyl-L-homocysteine. S-Adenosyl-L-homocysteine + H2O <=> S-Ribosyl-L-homocysteine + Adenine (R00194, EC 3.2.2.9). Catalysed by adenosylhomocysteine nucleosidase: CJA_3790.
* D-Fructose 1,6-bisphosphate <=> D-Glyceraldehyde 3-phosphate. D-Fructose 1,6-bisphosphate <=> Glycerone phosphate + D-Glyceraldehyde 3-phosphate (R01068, EC 4.1.2.13). Catalysed by fructose-bisphosphate aldolase, class II: fbaA (CJA_0184).
* Chorismate <=> Prephenate (R01715, EC 5.4.99.5). Catalysed by chorismate mutase / prephenate dehydratase: pheA (CJA_2124).
* Prephenate => Phenylpyruvate. Prephenate <=> Phenylpyruvate + H2O + CO2 (R01373, EC 4.2.1.51). Catalysed by chorismate mutase / prephenate dehydratase: pheA.
* Phenylpyruvate => L-Phenylalanine. L-Phenylalanine + 2-Oxoglutarate <=> Phenylpyruvate + L-Glutamate (R00694, EC 2.6.1.1, 2.6.1.9). Catalysed by aspartate aminotransferase: maspC (CJA_2895); histidinol-phosphate aminotransferase: hisC.
* 3-(4-Hydroxyphenyl)pyruvate => L-Tyrosine. L-Tyrosine + 2-Oxoglutarate <=> 3-(4-Hydroxyphenyl)pyruvate + L-Glutamate (R00734, EC 2.6.1.1, 2.6.1.9). Catalysed by aspartate aminotransferase: maspC; histidinol-phosphate aminotransferase: hisC.
* L-Arogenate => L-Phenylalanine. L-Arogenate <=> L-Phenylalanine + H2O + CO2 (R00691, EC 4.2.1.51). Catalysed by chorismate mutase / prephenate dehydratase: pheA.
* D-Ribose 5-phosphate => 5-Phospho-alpha-D-ribose 1-diphosphate. ATP + D-Ribose 5-phosphate <=> AMP + 5-Phospho-alpha-D-ribose 1-diphosphate (R01049, EC 2.7.6.1). Catalysed by ribose-phosphate pyrophosphokinase: prs (CJA_0644).
* L-Aspartate 4-semialdehyde => L-2,4-Diaminobutanoate. L-Glutamate + L-Aspartate 4-semialdehyde <=> 2-Oxoglutarate + L-2,4-Diaminobutanoate (R06977, EC 2.6.1.76). Catalysed by diaminobutyrate-2-oxoglutarate transaminase: CJA_1875, ectB (CJA_3237).
* 3-Methyl-2-oxobutanoic acid => alpha-Isopropylmalate. alpha-Isopropylmalate + CoA <=> Acetyl-CoA + 3-Methyl-2-oxobutanoic acid + H2O (R01213, EC 2.3.3.13). Catalysed by 2-isopropylmalate synthase: leuA (CJA_0024).
* alpha-Isopropylmalate => (2R,3S)-3-Isopropylmalate. (2R,3S)-3-Isopropylmalate <=> alpha-Isopropylmalate (R10170, EC 4.2.1.33). Catalysed by 3-isopropylmalate/(R)-2-methylmalate dehydratase large subunit: leuC; 3-isopropylmalate/(R)-2-methylmalate dehydratase small subunit: leuD.
* (2R,3S)-3-Isopropylmalate => 4-Methyl-2-oxopentanoate. (2R,3S)-3-Isopropylmalate + NAD+ <=> 4-Methyl-2-oxopentanoate + CO2 + NADH + H+ (R10052, EC 1.1.1.85). Catalysed by 3-isopropylmalate dehydrogenase: leuB.
* L-Aspartate <=> Oxaloacetate. L-Aspartate + 2-Oxoglutarate <=> Oxaloacetate + L-Glutamate (R00355, EC 2.6.1.1). Catalysed by aspartate aminotransferase: maspC.
* L-Glutamate => L-Glutamine. ATP + L-Glutamate + Ammonia <=> ADP + Orthophosphate + L-Glutamine (R00253, EC 6.3.1.2). Catalysed by glutamine synthetase: glnA (CJA_3534).
* L-Glutamine => L-Glutamate. 2 L-Glutamate + NADP+ <=> L-Glutamine + 2-Oxoglutarate + NADPH + H+ (R00114, EC 1.4.1.13). Catalysed by glutamate synthase (NADPH) large chain: CJA_3147; glutamate synthase (NADPH) small chain: gltD (CJA_3146).
* Glycine <=> L-Serine. 5,10-Methylenetetrahydrofolate + Glycine + H2O <=> Tetrahydrofolate + L-Serine (R00945, EC 2.1.2.1). Catalysed by glycine hydroxymethyltransferase: glyA (CJA_2703).
* L-Serine => Pyruvate. L-Serine <=> Pyruvate + Ammonia (R00220, EC 4.3.1.19). Catalysed by threonine dehydratase: ilvA.
* 2-Oxoglutarate <=> L-Glutamate. L-Alanine + 2-Oxoglutarate <=> Pyruvate + L-Glutamate (R00258, EC 2.6.1.2). Catalysed by alanine-synthesizing transaminase: CJA_2373.
* (S)-1-Pyrroline-5-carboxylate => L-Proline. L-Proline + NAD+ <=> (S)-1-Pyrroline-5-carboxylate + NADH + H+ (R01248, EC 1.5.1.2). Catalysed by pyrroline-5-carboxylate reductase: proC.
* O-Phospho-L-serine => L-Cysteine. O-Phospho-L-serine + Hydrogen sulfide <=> L-Cysteine + Orthophosphate (R07274, EC 2.5.1.47). Catalysed by cysteine synthase: cysK.
* O-Acetyl-L-serine => S-Sulfo-L-cysteine. O-Acetyl-L-serine + Thiosulfate <=> S-Sulfo-L-cysteine + Acetate (R03132, EC 2.5.1.144). Catalysed by S-sulfo-L-cysteine synthase (O-acetyl-L-serine-dependent): cysM (CJA_2577).
* L-Histidinol => L-Histidine. L-Histidinol + 2 NAD+ + H2O <=> L-Histidine + 2 NADH + 2 H+ (R01158, EC 1.1.1.23). Catalysed by histidinol dehydrogenase: hisD.
* L-Leucine <=> 4-Methyl-2-oxopentanoate. L-Leucine + 2-Oxoglutarate <=> 4-Methyl-2-oxopentanoate + L-Glutamate (R01090, EC 2.6.1.42). Catalysed by branched-chain amino acid aminotransferase: ilvE.

Modules complete in this genome
* Valine/isoleucine biosynthesis, pyruvate => valine / 2-oxobutanoate => isoleucine (M00019)
* Serine biosynthesis, glycerate-3P => serine (M00020)
* Cysteine biosynthesis, serine => cysteine (M00021)
* Shikimate pathway, phosphoenolpyruvate + erythrose-4P => chorismate (M00022)
* Tryptophan biosynthesis, chorismate => tryptophan (M00023)
* Histidine biosynthesis, PRPP => histidine (M00026)
* Ornithine biosynthesis, glutamate => ornithine (M00028)
* Ectoine biosynthesis, aspartate => ectoine (M00033)
* Citrate cycle, first carbon oxidation, oxaloacetate => 2-oxoglutarate (M00010)
* Glycolysis, core module involving three-carbon compounds (M00002)
* PRPP biosynthesis, ribose-5P => PRPP (M00005)
* Pentose phosphate pathway, non-oxidative phase, fructose-6P => ribose-5P (M00007)
* Proline biosynthesis, glutamate => proline (M00015)
* Lysine biosynthesis, succinyl-DAP pathway, aspartate => lysine (M00016)
* Threonine biosynthesis, aspartate => homoserine => threonine (M00018)
* Isoleucine biosynthesis, threonine => 2-oxobutanoate => isoleucine (M00570)
* Leucine biosynthesis, 2-oxoisovalerate => 2-oxoisocaproate (M00432)
* Arginine biosynthesis, ornithine => arginine (M00844)
